KBase model GCF_001586255.1: Valine, leucine and isoleucine degradation
Organism: Zhongshania aliphaticivorans
17 reactions and 63 genes.
The model file names no subsystems; reactions are grouped by the subsystem or pathway that their identifiers have in BiGG, VMH, KEGG or MetaCyc, so a group may be only a fragment of its pathway.

- ATP + Propionyl-CoA + H2CO3 => ADP + Phosphate + H+ + D-methylmalonyl-CoA in the cytosol. Propanoyl-CoA:carbon-dioxide ligase (ADP-forming) (EC 6.4.1.3), encoded by AZF00_RS08140 or AZF00_RS08135.
- L-methylmalonyl-CoA <=> D-methylmalonyl-CoA in the cytosol. Methylmalonyl-CoA epimerase (EC 5.1.99.1), encoded by mce [AZF00_RS08145].
- NAD + 2-methyl-3-hydroxy-butyryl-CoA <=> NADH + H+ + 2-Methylacetoacetyl-CoA in the cytosol. (2S,3S)-3-hydroxy-2-methylbutanoyl-CoA:NAD+ oxidoreductase (EC 1.1.1.178, 1.1.1.35), encoded by AZF00_RS04525 and AZF00_RS11125 and AZF00_RS11300 and fadB [AZF00_RS09470] and AZF00_RS02845 and AZF00_RS10315 and AZF00_RS01720 and AZF00_RS02640.
- Acetyl-CoA + Propionyl-CoA <=> CoA + 2-Methylacetoacetyl-CoA in the cytosol. acetyl-CoA:propanoyl-CoA 2-C-acetyltransferase (EC 2.3.1.16, 2.3.1.9), encoded by AZF00_RS06035 and AZF00_RS11305 and AZF00_RS05700 and AZF00_RS01715 and AZF00_RS04135 and AZF00_RS02635 and AZF00_RS03770 and AZF00_RS05335 and AZF00_RS02785 and AZF00_RS10300 and AZF00_RS11130 and AZF00_RS06085 and pcaF [AZF00_RS02860] and AZF00_RS06040 and AZF00_RS13185 and fadA [AZF00_RS09465] and AZF00_RS05305 and AZF00_RS03975 and AZF00_RS14055 and AZF00_RS16365 and AZF00_RS12295 and AZF00_RS06465.
- HMG-CoA <=> H2O + 3-Methylglutaconyl-CoA in the cytosol. (S)-3-Hydroxy-3-methylglutaryl-CoA hydro-lyase (trans-3-methylglutaconyl-CoA-forming) (EC 4.2.1.18), encoded by AZF00_RS04100 and AZF00_RS02465 and AZF00_RS01805.
- ATP + H2CO3 + Dimethylacryloyl-CoA <=> ADP + Phosphate + H+ + 3-Methylglutaconyl-CoA in the cytosol. 3-Methylcrotonoyl-CoA:carbon-dioxide ligase (ADP-forming) (EC 6.4.1.4), encoded by AZF00_RS12150 or (AZF00_RS01760 and AZF00_RS12145).
- 2-Oxoglutarate + L-Isoleucine <=> L-Glutamate + 3MOP in the cytosol. L-Isoleucine:2-oxoglutarate aminotransferase (EC 2.6.1.42), encoded by AZF00_RS17610.
- 2-Oxoglutarate + L-Valine <=> L-Glutamate + 3-Methyl-2-oxobutanoate in the cytosol. L-Valine:2-oxoglutarate aminotransferase (EC 2.6.1.42, 2.6.1.6), encoded by AZF00_RS17610.
- 2-Oxoglutarate + L-Leucine <=> L-Glutamate + 4MOP in the cytosol. L-Leucine:2-oxoglutarate aminotransferase (EC 2.6.1.42, 2.6.1.6, 2.6.1.67), encoded by AZF00_RS17610.
- H2O + NAD + L-Leucine <=> NADH + NH3 + H+ + 4MOP in the cytosol. L-leucine:NAD+ oxidoreductase(deaminating) (EC 1.4.1.9), encoded by AZF00_RS05810.
- H2O + NAD + L-Valine <=> NADH + NH3 + H+ + 3-Methyl-2-oxobutanoate in the cytosol. L-Valine:NAD+ oxidoreductase(deaminating) (EC 1.4.1.-, 1.4.1.23, 1.4.1.9), encoded by AZF00_RS05810.
- H2O + Methacrylyl-CoA <=> (S)-3-Hydroxyisobutyryl-CoA in the cytosol. (S)-3-Hydroxyisobutyryl-CoA hydro-lyase (EC 4.2.1.17), encoded by AZF00_RS04525 or (AZF00_RS06815 and AZF00_RS12265 and AZF00_RS03985 and AZF00_RS05290 and AZF00_RS04570 and AZF00_RS05800 and fadB [AZF00_RS09470] and AZF00_RS02845 and AZF00_RS13105 and AZF00_RS02650 and AZF00_RS10305 and paaG [AZF00_RS02855] and AZF00_RS10310 and AZF00_RS04655 and AZF00_RS07280 and AZF00_RS08240 and AZF00_RS01740 and AZF00_RS12280).
- H2O + (S)-3-Hydroxyisobutyryl-CoA => CoA + H+ + 3-Hydroxyisobutyrate in the cytosol. (S)-3-Hydroxyisobutyryl-CoA hydrolase (EC 3.1.2.4), encoded by AZF00_RS06015 and AZF00_RS04530.
- 2-methyl-3-hydroxy-butyryl-CoA <=> H2O + Tiglyl-CoA in the cytosol. (2S,3S)-3-Hydroxy-2-methylbutanoyl-CoA hydro-liase (EC 4.2.1.17), encoded by (AZF00_RS06815 and AZF00_RS12265 and AZF00_RS03985 and AZF00_RS05290 and AZF00_RS04570 and AZF00_RS05800 and fadB [AZF00_RS09470] and AZF00_RS02845 and AZF00_RS13105 and AZF00_RS02650 and AZF00_RS10305 and paaG [AZF00_RS02855] and AZF00_RS10310 and AZF00_RS04655 and AZF00_RS07280 and AZF00_RS08240 and AZF00_RS01740 and AZF00_RS12280) or (AZF00_RS04525 and AZF00_RS11125 and AZF00_RS11300 and AZF00_RS01720 and AZF00_RS02640).
- FADH2 + Tiglyl-CoA => FAD + H+ + 2-Methylbutyryl-CoA in the cytosol. Branched-chain acyl-CoA dehydrogenase (EC 1.3.99.12), encoded by AZF00_RS04520.
- FADH2 + Dimethylacryloyl-CoA => FAD + H+ + Isovaleryl-CoA in the cytosol. 3-Methylbutanoyl-CoA:(acceptor) 2,3-oxidoreductase (EC 1.3.8.4, 1.3.99.10, 1.3.99.3), encoded by AZF00_RS12230 and AZF00_RS12140.
- L-methylmalonyl-CoA <=> Succinyl-CoA in the cytosol. (R)-Methylmalonyl-CoA CoA-carbonylmutase (EC 5.4.99.2), encoded by scpA [AZF00_RS08150].